Metabolic pathways - Corynebacterium variabile (part 2 of 7)
KEGG pathway cva01100
Organism: Corynebacterium variabile (Prokaryotes > Bacteria > Actinomycetota > Corynebacterium)
Genes are placed on KEGG's reference pathway by orthology. The organism may not use every step.

Pentose phosphate pathway (Pentose phosphate cycle) (module M00004, complete in this genome)
(10) alpha-D-Glucose 6-phosphate <=> beta-D-Glucose 6-phosphate (R02739, EC 5.3.1.9). Catalysed by glucose-6-phosphate isomerase: pgi.

Valine/isoleucine biosynthesis, pyruvate => valine / 2-oxobutanoate => isoleucine (module M00019, complete in this genome)
(1) Pyruvate <=> (S)-2-Acetolactate. (S)-2-Acetolactate + CO2 <=> 2 Pyruvate (R00226, EC 2.2.1.6). Catalysed by acetolactate synthase I/II/III large subunit: ilvB (CVAR_1781); acetolactate synthase I/III small subunit: ilvN (CVAR_1780).
(2) (S)-2-Acetolactate <=> 3-Hydroxy-3-methyl-2-oxobutanoic acid (R05071, EC 1.1.1.86). Catalysed by ketol-acid reductoisomerase: ilvC (CVAR_1779).
(3) 3-Hydroxy-3-methyl-2-oxobutanoic acid => (R)-2,3-Dihydroxy-3-methylbutanoate. (R)-2,3-Dihydroxy-3-methylbutanoate + NADP+ <=> 3-Hydroxy-3-methyl-2-oxobutanoic acid + NADPH + H+ (R04440, EC 1.1.1.86). Catalysed by ketol-acid reductoisomerase: ilvC.
Alternative to steps 2-3: (S)-2-Acetolactate => (R)-2,3-Dihydroxy-3-methylbutanoate. (R)-2,3-Dihydroxy-3-methylbutanoate + NADP+ <=> (S)-2-Acetolactate + NADPH + H+ (R04439, EC 1.1.1.86). Catalysed by ketol-acid reductoisomerase: ilvC.
(4) (R)-2,3-Dihydroxy-3-methylbutanoate <=> 3-Methyl-2-oxobutanoic acid. (R)-2,3-Dihydroxy-3-methylbutanoate <=> 3-Methyl-2-oxobutanoic acid + H2O (R04441, EC 4.2.1.9). Catalysed by dihydroxy-acid dehydratase: ilvD (CVAR_1784).
(5) 3-Methyl-2-oxobutanoic acid <=> L-Valine. L-Valine + 2-Oxoglutarate <=> 3-Methyl-2-oxobutanoic acid + L-Glutamate (R01214, EC 2.6.1.42). Catalysed by branched-chain amino acid aminotransferase: ilvE (CVAR_1125).
(6) New starting compound: 2-Oxobutanoate <=> (S)-2-Aceto-2-hydroxybutanoate. Pyruvate + 2-Oxobutanoate <=> (S)-2-Aceto-2-hydroxybutanoate + CO2 (R08648, EC 2.2.1.6). Catalysed by acetolactate synthase I/II/III large subunit: ilvB; acetolactate synthase I/III small subunit: ilvN.
(7) (S)-2-Aceto-2-hydroxybutanoate <=> (R)-3-Hydroxy-3-methyl-2-oxopentanoate (R05069, EC 1.1.1.86). Catalysed by ketol-acid reductoisomerase: ilvC.
(8) (R)-3-Hydroxy-3-methyl-2-oxopentanoate => (R)-2,3-Dihydroxy-3-methylpentanoate. (R)-2,3-Dihydroxy-3-methylpentanoate + NADP+ <=> (R)-3-Hydroxy-3-methyl-2-oxopentanoate + NADPH + H+ (R05068, EC 1.1.1.86). Catalysed by ketol-acid reductoisomerase: ilvC.
(9) (R)-2,3-Dihydroxy-3-methylpentanoate <=> (S)-3-Methyl-2-oxopentanoic acid. (R)-2,3-Dihydroxy-3-methylpentanoate <=> (S)-3-Methyl-2-oxopentanoic acid + H2O (R05070, EC 4.2.1.9). Catalysed by dihydroxy-acid dehydratase: ilvD.
(10) (S)-3-Methyl-2-oxopentanoic acid <=> L-Isoleucine. L-Isoleucine + 2-Oxoglutarate <=> (S)-3-Methyl-2-oxopentanoic acid + L-Glutamate (R02199, EC 2.6.1.42). Catalysed by branched-chain amino acid aminotransferase: ilvE.

Glycolysis (Embden-Meyerhof pathway), glucose => pyruvate (module M00001, complete in this genome)
(1) alpha-D-Glucose <=> alpha-D-Glucose 6-phosphate. ATP + alpha-D-Glucose <=> ADP + alpha-D-Glucose 6-phosphate (R01786, EC 2.7.1.2). Catalysed by glucokinase: glk (CVAR_1140). Alternatively: Polyphosphate + alpha-D-Glucose <=> Polyphosphate + alpha-D-Glucose 6-phosphate (R02189, EC 2.7.1.63). Catalysed by polyphosphate glucokinase: ppgK (CVAR_1579).
(2) alpha-D-Glucose 6-phosphate <=> D-Fructose 6-phosphate. Reaction R13199 (pgi), as in step 9 of module M00004.
(3) D-Fructose 6-phosphate <=> D-Fructose 1,6-bisphosphate. ATP + D-Fructose 6-phosphate <=> ADP + D-Fructose 1,6-bisphosphate (R00756, EC 2.7.1.11). Catalysed by ATP-dependent phosphofructokinase / diphosphate-dependent phosphofructokinase: pfkA (CVAR_1795).
(4) D-Fructose 1,6-bisphosphate <=> Glycerone phosphate + D-Glyceraldehyde 3-phosphate (R01068, EC 4.1.2.13). Catalysed by fructose-bisphosphate aldolase, class II: fda (CVAR_0399).
(5) Glycerone phosphate <=> D-Glyceraldehyde 3-phosphate. D-Glyceraldehyde 3-phosphate <=> Glycerone phosphate (R01015, EC 5.3.1.1). Catalysed by triosephosphate isomerase (TIM): tpi (CVAR_1481).
(6) D-Glyceraldehyde 3-phosphate <=> 3-Phospho-D-glyceroyl phosphate. D-Glyceraldehyde 3-phosphate + Orthophosphate + NAD+ <=> 3-Phospho-D-glyceroyl phosphate + NADH + H+ (R01061, EC 1.2.1.12). Catalysed by glyceraldehyde 3-phosphate dehydrogenase (phosphorylating): gapA (CVAR_1483), gapB (CVAR_1851).
(7) 3-Phospho-D-glyceroyl phosphate <=> 3-Phospho-D-glycerate. ATP + 3-Phospho-D-glycerate <=> ADP + 3-Phospho-D-glyceroyl phosphate (R01512, EC 2.7.2.3). Catalysed by phosphoglycerate kinase: pgk (CVAR_1482).
(8) 3-Phospho-D-glycerate <=> 2-Phospho-D-glycerate. 2-Phospho-D-glycerate <=> 3-Phospho-D-glycerate (R01518, EC 5.4.2.11). Catalysed by 2,3-bisphosphoglycerate-dependent phosphoglycerate mutase: gpmA (CVAR_2749).
(9) 2-Phospho-D-glycerate <=> Phosphoenolpyruvate. 2-Phospho-D-glycerate <=> Phosphoenolpyruvate + H2O (R00658, EC 4.2.1.11). Catalysed by enolase 1/2/3: eno (CVAR_2008).
(10) Phosphoenolpyruvate <=> Pyruvate. ATP + Pyruvate <=> ADP + Phosphoenolpyruvate (R00200, EC 2.7.1.40). Catalysed by pyruvate kinase: CVAR_1215.

Histidine biosynthesis, PRPP => histidine (module M00026, complete in this genome)
(1) 5-Phospho-alpha-D-ribose 1-diphosphate <=> 1-(5-Phospho-D-ribosyl)-ATP. 1-(5-Phospho-D-ribosyl)-ATP + Diphosphate <=> ATP + 5-Phospho-alpha-D-ribose 1-diphosphate (R01071, EC 2.4.2.17). Catalysed by ATP phosphoribosyltransferase: hisG (CVAR_1435).
(2) 1-(5-Phospho-D-ribosyl)-ATP <=> Phosphoribosyl-AMP. 1-(5-Phospho-D-ribosyl)-ATP + H2O <=> Phosphoribosyl-AMP + Diphosphate (R04035, EC 3.6.1.31). Catalysed by phosphoribosyl-ATP pyrophosphohydrolase: hisEC (CVAR_1436).
(3) Phosphoribosyl-AMP <=> 5-(5-Phospho-D-ribosylaminoformimino)-1-(5-phosphoribosyl)-imidazole-4-carboxamide. Phosphoribosyl-AMP + H2O <=> 5-(5-Phospho-D-ribosylaminoformimino)-1-(5-phosphoribosyl)-imidazole-4-carboxamide (R04037, EC 3.5.4.19). Catalysed by phosphoribosyl-AMP cyclohydrolase: CVAR_1208.
(4) 5-(5-Phospho-D-ribosylaminoformimino)-1-(5-phosphoribosyl)-imidazole-4-carboxamide <=> N-(5'-Phospho-D-1'-ribulosylformimino)-5-amino-1-(5''-phospho-D-ribosyl)-4-imidazolecarboxamide (R04640, EC 5.3.1.16). Catalysed by phosphoribosyl isomerase A: hisA (CVAR_1205).
(5) N-(5'-Phospho-D-1'-ribulosylformimino)-5-amino-1-(5''-phospho-D-ribosyl)-4-imidazolecarboxamide <=> D-erythro-1-(Imidazol-4-yl)glycerol 3-phosphate. N-(5'-Phospho-D-1'-ribulosylformimino)-5-amino-1-(5''-phospho-D-ribosyl)-4-imidazolecarboxamide + L-Glutamine <=> D-erythro-1-(Imidazol-4-yl)glycerol 3-phosphate + 1-(5'-Phosphoribosyl)-5-amino-4-imidazolecarboxamide + L-Glutamate (R04558, EC 4.3.2.10). Catalysed by imidazole glycerol-phosphate synthase subunit HisF: hisF (CVAR_1207); imidazole glycerol-phosphate synthase subunit HisH: hisH (CVAR_1204).
(6) D-erythro-1-(Imidazol-4-yl)glycerol 3-phosphate <=> 3-(Imidazol-4-yl)-2-oxopropyl phosphate. D-erythro-1-(Imidazol-4-yl)glycerol 3-phosphate <=> 3-(Imidazol-4-yl)-2-oxopropyl phosphate + H2O (R03457, EC 4.2.1.19). Catalysed by imidazoleglycerol-phosphate dehydratase: hisB (CVAR_1202).
(7) 3-(Imidazol-4-yl)-2-oxopropyl phosphate <=> L-Histidinol phosphate. L-Histidinol phosphate + 2-Oxoglutarate <=> 3-(Imidazol-4-yl)-2-oxopropyl phosphate + L-Glutamate (R03243, EC 2.6.1.9). Catalysed by histidinol-phosphate aminotransferase: hisC (CVAR_1201), aroT (CVAR_2566).
(8) L-Histidinol phosphate <=> L-Histidinol. L-Histidinol phosphate + H2O <=> L-Histidinol + Orthophosphate (R03013, EC 3.1.3.15). Catalysed by histidinol-phosphatase: CVAR_0679.
(9) L-Histidinol <=> L-Histidinal. L-Histidinol + NAD+ <=> L-Histidinal + NADH + H+ (R03012, EC 1.1.1.23). Catalysed by histidinol dehydrogenase: hisD (CVAR_1200).
(10) L-Histidinal <=> L-Histidine. L-Histidinal + H2O + NAD+ <=> L-Histidine + NADH + H+ (R01163, EC 1.1.1.23). Catalysed by histidinol dehydrogenase: hisD.

Lysine biosynthesis, succinyl-DAP pathway, aspartate => lysine (module M00016, complete in this genome)
(1) L-Aspartate <=> 4-Phospho-L-aspartate. ATP + L-Aspartate <=> ADP + 4-Phospho-L-aspartate (R00480, EC 2.7.2.4). Catalysed by aspartate kinase: lysC (CVAR_2500).
(2) 4-Phospho-L-aspartate <=> L-Aspartate 4-semialdehyde. L-Aspartate 4-semialdehyde + Orthophosphate + NADP+ <=> 4-Phospho-L-aspartate + NADPH + H+ (R02291, EC 1.2.1.11). Catalysed by aspartate-semialdehyde dehydrogenase: asd (CVAR_2499).
(3) L-Aspartate 4-semialdehyde <=> (2S,4S)-4-Hydroxy-2,3,4,5-tetrahydrodipicolinate. L-Aspartate 4-semialdehyde + Pyruvate <=> (2S,4S)-4-Hydroxy-2,3,4,5-tetrahydrodipicolinate + H2O (R10147, EC 4.3.3.7). Catalysed by 4-hydroxy-tetrahydrodipicolinate synthase: dapA (CVAR_1630).
(4) (2S,4S)-4-Hydroxy-2,3,4,5-tetrahydrodipicolinate <=> 2,3,4,5-Tetrahydrodipicolinate. 2,3,4,5-Tetrahydrodipicolinate + NAD+ + H2O <=> (2S,4S)-4-Hydroxy-2,3,4,5-tetrahydrodipicolinate + NADH + H+ (R04198, EC 1.17.1.8). Catalysed by 4-hydroxy-tetrahydrodipicolinate reductase: dapB (CVAR_1632). Alternatively: 2,3,4,5-Tetrahydrodipicolinate + NADP+ + H2O <=> (2S,4S)-4-Hydroxy-2,3,4,5-tetrahydrodipicolinate + NADPH + H+ (R04199, EC 1.17.1.8). Catalysed by 4-hydroxy-tetrahydrodipicolinate reductase: dapB.
(5) 2,3,4,5-Tetrahydrodipicolinate <=> N-Succinyl-2-L-amino-6-oxoheptanedioate. Succinyl-CoA + 2,3,4,5-Tetrahydrodipicolinate + H2O <=> CoA + N-Succinyl-2-L-amino-6-oxoheptanedioate (R04365, EC 2.3.1.117). Catalysed by 2,3,4,5-tetrahydropyridine-2,6-dicarboxylate N-succinyltransferase: dapD (CVAR_1871).
(6) N-Succinyl-2-L-amino-6-oxoheptanedioate <=> N-Succinyl-LL-2,6-diaminoheptanedioate. N-Succinyl-LL-2,6-diaminoheptanedioate + 2-Oxoglutarate <=> N-Succinyl-2-L-amino-6-oxoheptanedioate + L-Glutamate (R04475, EC 2.6.1.17). Catalysed by acetylornithine/N-succinyldiaminopimelate aminotransferase: CVAR_1252; N-succinyldiaminopimelate aminotransferase: CVAR_0600.
(7) N-Succinyl-LL-2,6-diaminoheptanedioate <=> LL-2,6-Diaminoheptanedioate. N-Succinyl-LL-2,6-diaminoheptanedioate + H2O <=> Succinate + LL-2,6-Diaminoheptanedioate (R02734, EC 3.5.1.18). Catalysed by succinyl-diaminopimelate desuccinylase: dapE (CVAR_1869).
(8) LL-2,6-Diaminoheptanedioate <=> meso-2,6-Diaminoheptanedioate (R02735, EC 5.1.1.7). Catalysed by diaminopimelate epimerase: dapF (CVAR_1607).
(9) meso-2,6-Diaminoheptanedioate <=> L-Lysine. meso-2,6-Diaminoheptanedioate <=> L-Lysine + CO2 (R00451, EC 4.1.1.20). Catalysed by diaminopimelate decarboxylase: lysA (CVAR_1841).

Gluconeogenesis, oxaloacetate => fructose-6P (module M00003, complete in this genome)
(1) Oxaloacetate <=> Phosphoenolpyruvate. GTP + Oxaloacetate <=> GDP + Phosphoenolpyruvate + CO2 (R00431, EC 4.1.1.32). Catalysed by phosphoenolpyruvate carboxykinase (GTP): pck (CVAR_0267). Alternatively: ITP + Oxaloacetate <=> IDP + Phosphoenolpyruvate + CO2 (R00726, EC 4.1.1.32). Catalysed by phosphoenolpyruvate carboxykinase (GTP): pck.
(2) Phosphoenolpyruvate <=> 2-Phospho-D-glycerate. Reaction R00658 (eno), as in step 9 of module M00001.
(3) 2-Phospho-D-glycerate <=> 3-Phospho-D-glycerate. Reaction R01518 (gpmA), as in step 8 of module M00001.
(4) 3-Phospho-D-glycerate <=> 3-Phospho-D-glyceroyl phosphate. Reaction R01512 (pgk), as in step 7 of module M00001.
(5) 3-Phospho-D-glyceroyl phosphate <=> D-Glyceraldehyde 3-phosphate. Reaction R01061 (gapA, gapB), as in step 6 of module M00001.
(6) D-Glyceraldehyde 3-phosphate <=> Glycerone phosphate. Reaction R01015 (tpi), as in step 5 of module M00001.
(7) Glycerone phosphate + D-Glyceraldehyde 3-phosphate <=> D-Fructose 1,6-bisphosphate. Reaction R01068 (fda), as in step 4 of module M00001.
(8) D-Fructose 1,6-bisphosphate <=> D-Fructose 6-phosphate. D-Fructose 1,6-bisphosphate + H2O <=> D-Fructose 6-phosphate + Orthophosphate (R00762, EC 3.1.3.11). Catalysed by fructose-1,6-bisphosphatase II: pfkB (CVAR_1921).

Methionine biosynthesis, aspartate => homoserine => methionine (module M00017, complete in this genome)
(1) L-Aspartate <=> 4-Phospho-L-aspartate. Reaction R00480 (lysC), as in step 1 of module M00016.
(2) 4-Phospho-L-aspartate <=> L-Aspartate 4-semialdehyde. Reaction R02291 (asd), as in step 2 of module M00016.
(3) L-Aspartate 4-semialdehyde <=> L-Homoserine. L-Homoserine + NAD+ <=> L-Aspartate 4-semialdehyde + NADH + H+ (R01773, EC 1.1.1.3). Catalysed by homoserine dehydrogenase: hom (CVAR_1840). Alternatively: L-Homoserine + NADP+ <=> L-Aspartate 4-semialdehyde + NADPH + H+ (R01775, EC 1.1.1.3). Catalysed by homoserine dehydrogenase: hom.
(4) L-Homoserine <=> O-Succinyl-L-homoserine. Succinyl-CoA + L-Homoserine <=> CoA + O-Succinyl-L-homoserine (R01777, EC 2.3.1.46). Catalysed by homoserine O-acetyltransferase/O-succinyltransferase: CVAR_1331, metX (CVAR_2251).
(5) O-Succinyl-L-homoserine <=> L-Cystathionine. O-Succinyl-L-homoserine + L-Cysteine <=> L-Cystathionine + Succinate (R03260, EC 2.5.1.48). Catalysed by cystathionine gamma-synthase: metB (CVAR_0151).
(6) From the product of step 3: L-Homoserine <=> O-Phospho-L-homoserine. ATP + L-Homoserine <=> ADP + O-Phospho-L-homoserine (R01771, EC 2.7.1.39). Catalysed by homoserine kinase: thrB (CVAR_1839).
(7) O-Phospho-L-homoserine <=> L-Cystathionine. Reaction R13363. No gene is listed for this step.
(8) L-Cystathionine <=> L-Homocysteine. L-Cystathionine + H2O <=> L-Homocysteine + Ammonia + Pyruvate (R01286, EC 4.4.1.13). Catalysed by cysteine-S-conjugate beta-lyase: aecD (CVAR_1048).
(9) L-Homocysteine <=> L-Methionine. 5-Methyltetrahydropteroyltri-L-glutamate + L-Homocysteine <=> Tetrahydropteroyltri-L-glutamate + L-Methionine (R04405, EC 2.1.1.14). Catalysed by 5-methyltetrahydropteroyltriglutamate--homocysteine methyltransferase: metE1 (CVAR_0431), CVAR_0598, metE2 (CVAR_0599).

Heme biosynthesis, bacteria, glutamyl-tRNA => coproporphyrin III => heme (module M00926, complete in this genome)
(1) L-Glutamyl-tRNA(Glu) <=> (S)-4-Amino-5-oxopentanoate. L-Glutamyl-tRNA(Glu) + NADPH + H+ <=> (S)-4-Amino-5-oxopentanoate + tRNA(Glu) + NADP+ (R04109, EC 1.2.1.70). Catalysed by glutamyl-tRNA reductase: hemA (CVAR_2740).
(2) (S)-4-Amino-5-oxopentanoate <=> 5-Aminolevulinate. 5-Aminolevulinate <=> (S)-4-Amino-5-oxopentanoate (R02272, EC 5.4.3.8). Catalysed by glutamate-1-semialdehyde 2,1-aminomutase: hemL (CVAR_2731).
(3) 5-Aminolevulinate <=> Porphobilinogen. 2 5-Aminolevulinate <=> Porphobilinogen + 2 H2O (R00036, EC 4.2.1.24). Catalysed by porphobilinogen synthase: hemB (CVAR_2735).
(4) Porphobilinogen <=> Hydroxymethylbilane. 4 Porphobilinogen + H2O <=> Hydroxymethylbilane + 4 Ammonia (R00084, EC 2.5.1.61). Catalysed by hydroxymethylbilane synthase: hemC (CVAR_2739).
(5) Hydroxymethylbilane <=> Uroporphyrinogen III. Hydroxymethylbilane <=> Uroporphyrinogen III + H2O (R03165, EC 4.2.1.75). Catalysed by uroporphyrinogen-III synthase: CVAR_2367; uroporphyrinogen III methyltransferase / synthase: hemD (CVAR_2738).
(6) Uroporphyrinogen III <=> Coproporphyrinogen III. Uroporphyrinogen III <=> Coproporphyrinogen III + 4 CO2 (R03197, EC 4.1.1.37). Catalysed by uroporphyrinogen decarboxylase: hemE (CVAR_1568).
(7) Coproporphyrinogen III <=> Coproporphyrin III. Coproporphyrinogen III + 3 Oxygen <=> Coproporphyrin III + 3 Hydrogen peroxide (R04178, EC 1.3.3.15). Catalysed by protoporphyrinogen/coproporphyrinogen III oxidase: hemG (CVAR_1567).
(8) Coproporphyrin III <=> Fe-coproporphyrin III. Fe-coproporphyrin III + 2 H+ <=> Coproporphyrin III + Fe2+ (R11329, EC 4.99.1.9). Catalysed by protoporphyrin/coproporphyrin ferrochelatase: hemH2 (CVAR_0658), hemH1 (CVAR_2494).
(9) Fe-coproporphyrin III <=> Heme. Fe-coproporphyrin III + 2 Hydrogen peroxide <=> Heme + 2 CO2 + 4 H2O (R11522, EC 1.3.98.5). Catalysed by hydrogen peroxide-dependent heme synthase: CVAR_1566.

Deoxyribonucleotide biosynthesis, ADP/GDP/CDP/UDP => dATP/dGTP/dCTP/dUTP (module M00053, complete in this genome)
(1) ADP <=> dADP. dADP + Thioredoxin disulfide + H2O <=> Thioredoxin + ADP (R02017, EC 1.17.4.1). Catalysed by ribonucleoside-diphosphate reductase alpha chain: nrdE1 (CVAR_0218), nrdE2 (CVAR_0720); ribonucleoside-diphosphate reductase beta chain: nrdF1 (CVAR_0222), nrdF2 (CVAR_0722), nrdF3 (CVAR_0850).
(2) dADP <=> dATP. ATP + dADP <=> ADP + dATP (R01137, EC 2.7.4.6). Catalysed by nucleoside-diphosphate kinase: ndk (CVAR_0918).
(3) New starting compound: GDP <=> dGDP. dGDP + Thioredoxin disulfide + H2O <=> GDP + Thioredoxin (R02019, EC 1.17.4.1). Catalysed by ribonucleoside-diphosphate reductase alpha chain: nrdE1, nrdE2; ribonucleoside-diphosphate reductase beta chain: nrdF1, nrdF2, nrdF3.
(4) dGDP <=> dGTP. ATP + dGDP <=> ADP + dGTP (R01857, EC 2.7.4.6). Catalysed by nucleoside-diphosphate kinase: ndk.
(5) New starting compound: CDP <=> dCDP. dCDP + Thioredoxin disulfide + H2O <=> Thioredoxin + CDP (R02024, EC 1.17.4.1). Catalysed by ribonucleoside-diphosphate reductase alpha chain: nrdE1, nrdE2; ribonucleoside-diphosphate reductase beta chain: nrdF1, nrdF2, nrdF3.
(6) dCDP <=> dCTP. ATP + dCDP <=> ADP + dCTP (R02326, EC 2.7.4.6). Catalysed by nucleoside-diphosphate kinase: ndk.
(7) New starting compound: UDP <=> dUDP. dUDP + Thioredoxin disulfide + H2O <=> Thioredoxin + UDP (R02018, EC 1.17.4.1). Catalysed by ribonucleoside-diphosphate reductase alpha chain: nrdE1, nrdE2; ribonucleoside-diphosphate reductase beta chain: nrdF1, nrdF2, nrdF3.
(8) dUDP <=> dUTP. ATP + dUDP <=> ADP + dUTP (R02331, EC 2.7.4.6). Catalysed by nucleoside-diphosphate kinase: ndk.

Siroheme biosynthesis, glutamyl-tRNA => siroheme (module M00846, complete in this genome)
(1) L-Glutamyl-tRNA(Glu) <=> (S)-4-Amino-5-oxopentanoate. Reaction R04109 (hemA), as in step 1 of module M00926.
(2) (S)-4-Amino-5-oxopentanoate <=> 5-Aminolevulinate. Reaction R02272 (hemL), as in step 2 of module M00926.
(3) 5-Aminolevulinate <=> Porphobilinogen. Reaction R00036 (hemB), as in step 3 of module M00926.
(4) Porphobilinogen <=> Hydroxymethylbilane. Reaction R00084 (hemC), as in step 4 of module M00926.
(5) Hydroxymethylbilane <=> Uroporphyrinogen III. Reaction R03165 (CVAR_2367, hemD), as in step 5 of module M00926.
(6) Uroporphyrinogen III <=> Precorrin 2. 2 S-Adenosyl-L-methionine + Uroporphyrinogen III <=> 2 S-Adenosyl-L-homocysteine + Precorrin 2 (R03194, EC 2.1.1.107). Catalysed by uroporphyrin-III C-methyltransferase / precorrin-2 dehydrogenase / sirohydrochlorin ferrochelatase: CVAR_2366; uroporphyrin-III C-methyltransferase: CVAR_1650; uroporphyrinogen III methyltransferase / synthase: hemD.
(7) Precorrin 2 <=> Sirohydrochlorin. Precorrin 2 + NAD+ <=> Sirohydrochlorin + NADH + H+ (R03947, EC 1.3.1.76). Catalysed by uroporphyrin-III C-methyltransferase / precorrin-2 dehydrogenase / sirohydrochlorin ferrochelatase: CVAR_2366.
(8) Sirohydrochlorin <=> Siroheme. Siroheme + 2 H+ <=> Fe2+ + Sirohydrochlorin (R02864, EC 4.99.1.4). Catalysed by uroporphyrin-III C-methyltransferase / precorrin-2 dehydrogenase / sirohydrochlorin ferrochelatase: CVAR_2366.

Methylcitrate cycle (module M00982, complete in this genome)
(1) Oxaloacetate + Propanoyl-CoA <=> 2-Methylcitrate. 2-Methylcitrate + CoA <=> Propanoyl-CoA + Oxaloacetate + H2O (R00931, EC 2.3.3.5). Catalysed by 2-methylcitrate synthase: prpC.
(2) 2-Methylcitrate <=> 2-Methyl-trans-aconitate. Reaction R11263. No gene is listed for this step.
(3) 2-Methyl-trans-aconitate <=> (Z)-But-2-ene-1,2,3-tricarboxylate. Reaction R11264. No gene is listed for this step.
Alternative to steps 2-3: 2-Methylcitrate <=> (Z)-But-2-ene-1,2,3-tricarboxylate. 2-Methylcitrate <=> (Z)-But-2-ene-1,2,3-tricarboxylate + H2O (R04424, EC 4.2.1.79). Catalysed by 2-methylcitrate dehydratase: prpD (CVAR_0556).
(4) (Z)-But-2-ene-1,2,3-tricarboxylate <=> (2S,3R)-3-Hydroxybutane-1,2,3-tricarboxylate. (2S,3R)-3-Hydroxybutane-1,2,3-tricarboxylate <=> (Z)-But-2-ene-1,2,3-tricarboxylate + H2O (R04425, EC 4.2.1.99). Catalysed by aconitate hydratase A / 2-methylisocitrate dehydratase: acn.
(5) (2S,3R)-3-Hydroxybutane-1,2,3-tricarboxylate <=> Succinate. (2S,3R)-3-Hydroxybutane-1,2,3-tricarboxylate <=> Pyruvate + Succinate (R00409, EC 4.1.3.30). Catalysed by isocitrate/methylisocitrate lyase: aceA (CVAR_2767); methylisocitrate lyase: prpB (CVAR_0555).
(6) Succinate <=> Fumarate. Reaction R02164 (sdhA, sdhB, CVAR_2763), as in step 8 of module M00009.
(7) Fumarate <=> (S)-Malate. Reaction R01082 (fum), as in step 9 of module M00009.
(8) (S)-Malate <=> Oxaloacetate. Reaction R00342 (mdh), as in step 10 of module M00009. Alternatively: Reaction R00361 (mqo), as in step 10 of module M00009.

C5 isoprenoid biosynthesis, mevalonate pathway (module M00095, complete in this genome)
(1) Acetyl-CoA <=> Acetoacetyl-CoA. Reaction R00238 (fadA1, pcaF, fadA2, fadA3, fadA4, fadA5), as in step 28 of module M00087.
(2) Acetoacetyl-CoA + Acetyl-CoA <=> (S)-3-Hydroxy-3-methylglutaryl-CoA. (S)-3-Hydroxy-3-methylglutaryl-CoA + CoA <=> Acetyl-CoA + H2O + Acetoacetyl-CoA (R01978, EC 2.3.3.10). Catalysed by hydroxymethylglutaryl-CoA synthase: mvaS (CVAR_1984).
(3) (S)-3-Hydroxy-3-methylglutaryl-CoA <=> (R)-Mevalonate. (R)-Mevalonate + CoA + 2 NADP+ <=> (S)-3-Hydroxy-3-methylglutaryl-CoA + 2 NADPH + 2 H+ (R02082, EC 1.1.1.34). Catalysed by hydroxymethylglutaryl-CoA reductase (NADPH): mvaA (CVAR_1983).
(4) (R)-Mevalonate <=> (R)-5-Phosphomevalonate. ATP + (R)-Mevalonate <=> ADP + (R)-5-Phosphomevalonate (R02245, EC 2.7.1.36). Catalysed by mevalonate kinase: mvaK1 (CVAR_0902).
(5) (R)-5-Phosphomevalonate <=> (R)-5-Diphosphomevalonate. ATP + (R)-5-Phosphomevalonate <=> ADP + (R)-5-Diphosphomevalonate (R03245, EC 2.7.4.2). Catalysed by phosphomevalonate kinase: mvaK2 (CVAR_0904).
(6) (R)-5-Diphosphomevalonate <=> Isopentenyl diphosphate. ATP + (R)-5-Diphosphomevalonate <=> ADP + Orthophosphate + Isopentenyl diphosphate + CO2 (R01121, EC 4.1.1.33). Catalysed by diphosphomevalonate decarboxylase: mvaD (CVAR_0903).
(7) Isopentenyl diphosphate <=> Dimethylallyl diphosphate (R01123, EC 5.3.3.2). Catalysed by isopentenyl-diphosphate Delta-isomerase: idi (CVAR_0905).

Pyrimidine deoxyribonucleotide biosynthesis, UDP => dTTP (module M00938, complete in this genome)
(1) UDP <=> dUDP. Reaction R02018 (nrdE1, nrdE2, nrdF1, nrdF2, nrdF3), as in step 7 of module M00053.
(2) dUDP <=> dUTP. Reaction R02331 (ndk), as in step 8 of module M00053.
(3) dUTP <=> dUMP. dUTP + H2O <=> dUMP + Diphosphate (R02100, EC 3.6.1.23). Catalysed by dUTP diphosphatase: dut2 (CVAR_0847), dut1 (CVAR_1575).
(4) dUMP <=> dTMP. dUMP + 5,10-Methylenetetrahydrofolate <=> Dihydrofolate + dTMP (R02101, EC 2.1.1.45). Catalysed by thymidylate synthase: thyA (CVAR_0651). Alternatively: 5,10-Methylenetetrahydrofolate + dUMP + NADPH + H+ <=> Tetrahydrofolate + dTMP + NADP+ (R06613, EC 2.1.1.148). Catalysed by thymidylate synthase (FAD): thyX1 (CVAR_0854), thyX2 (CVAR_1631).
(5) dTMP <=> dTDP. ATP + dTMP <=> ADP + dTDP (R02094, EC 2.7.4.9). Catalysed by dTMP kinase: tmk (CVAR_2173).
(6) dTDP <=> dTTP. ATP + dTDP <=> ADP + dTTP (R02093, EC 2.7.4.6). Catalysed by nucleoside-diphosphate kinase: ndk.

UDP-MurNAc biosynthesis, Fru-6P => UDP-MurNAc (module M00995, complete in this genome)
(1) D-Fructose 6-phosphate <=> D-Glucosamine 6-phosphate. L-Glutamine + D-Fructose 6-phosphate <=> L-Glutamate + D-Glucosamine 6-phosphate (R00768, EC 2.6.1.16). Catalysed by glutamine---fructose-6-phosphate transaminase (isomerizing): glmS (CVAR_2295).
(2) D-Glucosamine 6-phosphate <=> alpha-D-Glucosamine 1-phosphate. alpha-D-Glucosamine 1-phosphate <=> D-Glucosamine 6-phosphate (R02060, EC 5.4.2.10). Catalysed by phosphoglucosamine mutase: pmmC (CVAR_2299).
(3) alpha-D-Glucosamine 1-phosphate <=> N-Acetyl-alpha-D-glucosamine 1-phosphate. Acetyl-CoA + alpha-D-Glucosamine 1-phosphate <=> CoA + N-Acetyl-alpha-D-glucosamine 1-phosphate (R05332, EC 2.3.1.157). Catalysed by bifunctional UDP-N-acetylglucosamine pyrophosphorylase / glucosamine-1-phosphate N-acetyltransferase: glmU (CVAR_2016).
(4) N-Acetyl-alpha-D-glucosamine 1-phosphate <=> UDP-N-acetyl-alpha-D-glucosamine. UTP + N-Acetyl-alpha-D-glucosamine 1-phosphate <=> Diphosphate + UDP-N-acetyl-alpha-D-glucosamine (R00416, EC 2.7.7.23). Catalysed by bifunctional UDP-N-acetylglucosamine pyrophosphorylase / glucosamine-1-phosphate N-acetyltransferase: glmU.
(5) UDP-N-acetyl-alpha-D-glucosamine <=> UDP-N-acetyl-3-(1-carboxyvinyl)-D-glucosamine. Phosphoenolpyruvate + UDP-N-acetyl-alpha-D-glucosamine <=> UDP-N-acetyl-3-(1-carboxyvinyl)-D-glucosamine + Orthophosphate (R00660, EC 2.5.1.7). Catalysed by UDP-N-acetylglucosamine 1-carboxyvinyltransferase: murA (CVAR_0595).
(6) UDP-N-acetyl-3-(1-carboxyvinyl)-D-glucosamine <=> UDP-N-acetylmuramate. UDP-N-acetylmuramate + NAD+ <=> UDP-N-acetyl-3-(1-carboxyvinyl)-D-glucosamine + NADH + H+ (R03191, EC 1.3.1.98). Catalysed by UDP-N-acetylmuramate dehydrogenase: murB (CVAR_2752). Alternatively: UDP-N-acetylmuramate + NADP+ <=> UDP-N-acetyl-3-(1-carboxyvinyl)-D-glucosamine + NADPH + H+ (R03192, EC 1.3.1.98). Catalysed by UDP-N-acetylmuramate dehydrogenase: murB.

Glyoxylate cycle (module M00012, complete in this genome)
(1) Acetyl-CoA + Oxaloacetate <=> Citrate. Reaction R00351 (gltA, prpC), as in step 1 of module M00009.
(2) Citrate <=> cis-Aconitate. Reaction R01325 (acn), as in step 2 of module M00009.
(3) cis-Aconitate <=> Isocitrate. Reaction R01900 (acn), as in step 2 of module M00009.
(4) Isocitrate <=> Glyoxylate. Isocitrate <=> Succinate + Glyoxylate (R00479, EC 4.1.3.1). Catalysed by isocitrate/methylisocitrate lyase: aceA.
(5) Acetyl-CoA + Glyoxylate <=> (S)-Malate. (S)-Malate + CoA <=> Acetyl-CoA + H2O + Glyoxylate (R00472, EC 2.3.3.9). Catalysed by malate synthase: aceB (CVAR_2766).
(6) (S)-Malate <=> Oxaloacetate. Reaction R00342 (mdh), as in step 10 of module M00009.

Purine degradation, xanthine => urea (module M00546, complete in this genome)
(1) Xanthine <=> Urate. Xanthine + NAD+ + H2O <=> Urate + NADH + H+ (R02103, EC 1.17.1.4). Catalysed by xanthine dehydrogenase small subunit: xdhA (CVAR_2577); xanthine dehydrogenase large subunit: xdhB (CVAR_2578).
(2) Urate <=> 5-Hydroxyisourate. Urate + NADH + H+ + Oxygen <=> 5-Hydroxyisourate + NAD+ + H2O (R09514, EC 1.14.13.113). Catalysed by FAD-dependent urate hydroxylase: CVAR_2631.
(3) 5-Hydroxyisourate <=> 5-Hydroxy-2-oxo-4-ureido-2,5-dihydro-1H-imidazole-5-carboxylate. 5-Hydroxyisourate + H2O <=> 5-Hydroxy-2-oxo-4-ureido-2,5-dihydro-1H-imidazole-5-carboxylate (R06601, EC 3.5.2.17). Catalysed by 5-hydroxyisourate hydrolase: CVAR_2661.
(4) 5-Hydroxy-2-oxo-4-ureido-2,5-dihydro-1H-imidazole-5-carboxylate <=> (S)-Allantoin. 5-Hydroxy-2-oxo-4-ureido-2,5-dihydro-1H-imidazole-5-carboxylate <=> (S)-Allantoin + CO2 (R06604, EC 4.1.1.97). Catalysed by 2-oxo-4-hydroxy-4-carboxy-5-ureidoimidazoline decarboxylase: CVAR_0634, CVAR_2662.
(5) (S)-Allantoin <=> Allantoate. (S)-Allantoin + H2O <=> Allantoate (R02425, EC 3.5.2.5). Catalysed by allantoinase: CVAR_2629.
(6) Allantoate <=> Urea. Allantoate + H2O <=> (S)-Ureidoglycolate + Urea (R02422, EC 3.5.3.4). Catalysed by allantoicase: CVAR_2630.

Ornithine biosynthesis, glutamate => ornithine (module M00028, complete in this genome)
(1) L-Glutamate <=> N-Acetyl-L-glutamate. Acetyl-CoA + L-Glutamate <=> CoA + N-Acetyl-L-glutamate (R00259, EC 2.3.1.1). Catalysed by glutamate N-acetyltransferase / amino-acid N-acetyltransferase: CVAR_1250; N-acetylglutamate synthase: CVAR_0465.
(2) N-Acetyl-L-glutamate <=> N-Acetyl-L-glutamate 5-phosphate. ATP + N-Acetyl-L-glutamate <=> ADP + N-Acetyl-L-glutamate 5-phosphate (R02649, EC 2.7.2.8). Catalysed by acetylglutamate kinase: CVAR_1251.
(3) N-Acetyl-L-glutamate 5-phosphate <=> N-Acetyl-L-glutamate 5-semialdehyde. N-Acetyl-L-glutamate 5-semialdehyde + Orthophosphate + NADP+ <=> N-Acetyl-L-glutamate 5-phosphate + NADPH + H+ (R03443, EC 1.2.1.38). Catalysed by N-acetyl-gamma-glutamyl-phosphate reductase: argC (CVAR_1249).
(4) N-Acetyl-L-glutamate 5-semialdehyde <=> N-Acetylornithine. N-Acetylornithine + 2-Oxoglutarate <=> N-Acetyl-L-glutamate 5-semialdehyde + L-Glutamate (R02283, EC 2.6.1.11). Catalysed by acetylornithine/N-succinyldiaminopimelate aminotransferase: CVAR_1252.
(5) N-Acetylornithine <=> L-Ornithine. N-Acetylornithine + L-Glutamate <=> L-Ornithine + N-Acetyl-L-glutamate (R02282, EC 2.3.1.35). Catalysed by glutamate N-acetyltransferase / amino-acid N-acetyltransferase: CVAR_1250.

Guanine ribonucleotide biosynthesis, IMP => GDP,GTP (module M00050, complete in this genome)
(1) IMP <=> Xanthosine 5'-phosphate. IMP + NAD+ + H2O <=> Xanthosine 5'-phosphate + NADH + H+ (R01130, EC 1.1.1.205). Catalysed by IMP dehydrogenase: CVAR_2285, guaB (CVAR_2286).
